One subsystem of Model Exported from COBRA Toolbox (emilpaulitz/PCM), a genome-scale metabolic model of an organism or community that the file does not name: 13 reactions and 6 genes.

1. 1-(5-phospho-D-ribosyl)-ATP:diphosphate phospho-alpha-D-ribosyl-transferase, EC 2.4.2.17
   Diphosphate, Pyrophosphate + 1-(5-Phospho-D-ribosyl)-ATP + 3.83395 prot_G00124 → Adenosine 5-triphosphate + 6 H+, proton + 5-Phosphoribosyl 1-pyrophosphate  (chloroplast)
   Genes: ATTul_0_1G18620

2. 1-(5-phospho-D-ribosyl)-ATP:diphosphate phospho-alpha-D-ribosyl-transferase (reversible), EC 2.4.2.17
   Adenosine 5-triphosphate + 6 H+, proton + 5-Phosphoribosyl 1-pyrophosphate + 3.83395 prot_G00124 → Diphosphate, Pyrophosphate + 1-(5-Phospho-D-ribosyl)-ATP  (chloroplast)
   Genes: ATTul_0_1G18620

3. 1-(5-phospho-D-ribosyl)-ATP:diphosphate phospho-alpha-D-ribosyl-transferase, EC 2.4.2.17
   Diphosphate, Pyrophosphate + 1-(5-Phospho-D-ribosyl)-ATP + 3.81934 prot_G00270 → Adenosine 5-triphosphate + 6 H+, proton + 5-Phosphoribosyl 1-pyrophosphate  (chloroplast)
   Genes: ATTul_0_1G52480

4. 1-(5-phospho-D-ribosyl)-ATP:diphosphate phospho-alpha-D-ribosyl-transferase (reversible), EC 2.4.2.17
   Adenosine 5-triphosphate + 6 H+, proton + 5-Phosphoribosyl 1-pyrophosphate + 3.81934 prot_G00270 → Diphosphate, Pyrophosphate + 1-(5-Phospho-D-ribosyl)-ATP  (chloroplast)
   Genes: ATTul_0_1G52480

5. Phosphoribosyl-ATP pyrophosphohydrolase, EC 3.6.1.31
   H2O, water + 1-(5-Phospho-D-ribosyl)-ATP + 0.447474 prot_standard → Diphosphate, Pyrophosphate + 3 H+, proton + Phosphoribosyl-AMP  (chloroplast)

6. 5-Amino-2-oxopentanoate:2-oxoglutarate aminotransferase, EC 2.6.1.9
   alpha-Ketoglutarate, 2-Oxoglutarate + H+, proton + L-Histidinol phosphate + 0.0235844 prot_G00139 → Glutamate + 3-(Imidazol-4-yl)-2-oxopropyl phosphate  (chloroplast)
   Genes: ATTul_0_1G64540

7. 5-Amino-2-oxopentanoate:2-oxoglutarate aminotransferase (reversible), EC 2.6.1.9
   Glutamate + 3-(Imidazol-4-yl)-2-oxopropyl phosphate + 0.00324095 prot_G00139 → alpha-Ketoglutarate, 2-Oxoglutarate + H+, proton + L-Histidinol phosphate  (chloroplast)
   Genes: ATTul_0_1G64540

8. L-histidinol-phosphate phosphohydrolase, EC 3.1.3.15
   H2O, water + L-Histidinol phosphate + 0.447474 prot_standard → Orthophosphate + 2 H+, proton + L-histidinol  (chloroplast)

9. 1-(5-phospho-D-ribosyl)-AMP 1,6-hydrolase, EC 3.5.4.19
   H2O, water + Phosphoribosyl-AMP + 0.447474 prot_standard → 5-(5-Phospho-D-ribosylaminoformimino)-1-(5-phosphoribosyl)-imidazole-4-carboxamide  (chloroplast)

10. N-(5'-phospho-D-ribosylformimino)-5-amino-1- (5''-phospho-D-ribosyl)-4-imidazolecarboxamide ketol-isomerase;, EC 5.3.1.16
   5-(5-Phospho-D-ribosylaminoformimino)-1-(5-phosphoribosyl)-imidazole-4-carboxamide + 0.447474 prot_standard → N-(5'-Phospho-D-1'-ribulosylformimino)-5-amino-1-(5''-phospho-D-ribosyl)-4-imidazolecarboxamide  (chloroplast)

11. 5-[(5-phospho-1-deoxy-D-ribulos-1-ylamino)methylideneamino]-1-(5-phospho-beta-D-ribosyl)imidazole-4-carboxamide D-erythro-1-(imidazol-4-yl)glycerol 3-phosphate-lyase (L-glutamine-hydrolysing; 5-amino-1-(5-phospho-beta-D-ribosyl)imidazole-4-carboxamide-forming), EC 4.3.2.10
   Glutamine + N-(5'-Phospho-D-1'-ribulosylformimino)-5-amino-1-(5''-phospho-D-ribosyl)-4-imidazolecarboxamide + 1.66203 prot_G01148 → Glutamate + 3 H+, proton + D-erythro-1-(Imidazol-4-yl)glycerol 3-phosphate + 5-amino-1-(5-phospho-D-ribosyl)imidazole-4-carboxamide  (chloroplast)
   Genes: ATTul_0_4G34320

12. D-erythro-1-(Imidazol-4-yl)glycerol 3-phosphate hydro-lyase, EC 4.2.1.19
   D-erythro-1-(Imidazol-4-yl)glycerol 3-phosphate + 0.00676194 prot_G00928 → H2O, water + 3-(Imidazol-4-yl)-2-oxopropyl phosphate  (chloroplast)
   Genes: ATTul_0_3G31530

13. D-erythro-1-(Imidazol-4-yl)glycerol 3-phosphate hydro-lyase, EC 4.2.1.19
   D-erythro-1-(Imidazol-4-yl)glycerol 3-phosphate + 0.00680722 prot_G01095 → H2O, water + 3-(Imidazol-4-yl)-2-oxopropyl phosphate  (chloroplast)
   Genes: ATTul_0_4G22560

Genes: ATTul_0_1G18620, ATTul_0_1G52480, ATTul_0_1G64540, ATTul_0_3G31530, ATTul_0_4G22560, ATTul_0_4G34320

Subsystem: Histidine metabolism